One subsystem of Automatic model generated with PRIAM (SantosRAC/UNICAMP_RACSMaster), a genome-scale metabolic model of an organism or community that the file does not name: 7 reactions and 6 genes.
The model file names no subsystems; reactions are grouped by the subsystem or pathway that their identifiers have in BiGG, VMH, KEGG or MetaCyc, so a group may be only a fragment of its pathway.

reaction | equation | compartment | EC | gene rule | PMID
Neurosporene, hydrogen-donor:oxygen oxidoreductase | Oxygen + Reduced acceptor + all-trans-Neurosporene <=> Lycopene + Acceptor + 2 H2O | default Compartment | - | (evm.model.KI545855.1.93) or (evm.model.KI545884.1.50) or (evm.model.KI545852.1.18) or (evm.model.KI545873.1.345) | -
rxn03646 | Lycopene <=> gamma-Carotene | default Compartment | - | evm.model.KI545865.1.20 | -
rxn11574 | gamma-Carotene <=> beta-Carotene | default Compartment | - | evm.model.KI545865.1.20 | -
Geranylgeranyl-diphosphate:geranylgeranyl-diphosphate | 2 Geranylgeranyl diphosphate <=> Prephytoene diphosphate + Diphosphate | default Compartment | - | (evm.model.KI545865.1.20) or (evm.model.KI545884.1.257) | -
prephytoene diphosphate:geranylgeranyl-diphosphate | Prephytoene diphosphate <=> 15-cis-Phytoene + Diphosphate | default Compartment | - | evm.model.KI545865.1.20 | -
rxn11625 | all-trans-Neurosporene => beta-Zeacarotene | default Compartment | - | evm.model.KI545865.1.20 | -
rxn07646 | beta-Zeacarotene => 7,8-Dihydro-beta-carotene | default Compartment | - | evm.model.KI545865.1.20 | -

Subsystem: Carotenoid biosynthesis